Transport in Saccharomyces cerevisiae S288C (part 13 of 27)
Subsystem of ecYeast7_proteomics (DD-DeCaF/model), a genome-scale metabolic model of Saccharomyces cerevisiae S288C. It holds 4697 reactions and 133 genes.
The model file names no subsystems; reactions are grouped by the subsystem or pathway that their identifiers have in BiGG, VMH, KEGG or MetaCyc, so a group may be only a fragment of its pathway.

1967. r_2693No1
   2.01288e-05 prot_Q06510 [cytoplasm] + monolysocardiolipin (2-18:1, 3-18:1, 4-16:1) [mitochondrial membrane] + phosphatidylcholine (1-16:1, 2-16:1) [mitochondrial membrane] → cardiolipin (1-16:1, 2-18:1, 3-18:1, 4-16:1) [mitochondrial membrane] + 1-acylglycerophosphocholine (16:1) [mitochondrial membrane]

1968. r_2694_REVNo1
   2.01288e-05 prot_Q06510 [cytoplasm] + cardiolipin (1-16:1, 2-18:1, 3-18:1, 4-16:1) [mitochondrial membrane] + 1-acylglycerophosphocholine (18:0) [mitochondrial membrane] → monolysocardiolipin (2-18:1, 3-18:1, 4-16:1) [mitochondrial membrane] + phosphatidylcholine (1-18:0, 2-16:1) [mitochondrial membrane]

1969. r_2694No1
   2.01288e-05 prot_Q06510 [cytoplasm] + monolysocardiolipin (2-18:1, 3-18:1, 4-16:1) [mitochondrial membrane] + phosphatidylcholine (1-18:0, 2-16:1) [mitochondrial membrane] → cardiolipin (1-16:1, 2-18:1, 3-18:1, 4-16:1) [mitochondrial membrane] + 1-acylglycerophosphocholine (18:0) [mitochondrial membrane]

1970. r_2695_REVNo1
   2.01288e-05 prot_Q06510 [cytoplasm] + cardiolipin (1-16:1, 2-18:1, 3-18:1, 4-16:1) [mitochondrial membrane] + 1-acylglycerophosphocholine (18:1) [mitochondrial membrane] → monolysocardiolipin (2-18:1, 3-18:1, 4-16:1) [mitochondrial membrane] + phosphatidylcholine (1-18:1, 2-16:1) [mitochondrial membrane]

1971. r_2695No1
   2.01288e-05 prot_Q06510 [cytoplasm] + monolysocardiolipin (2-18:1, 3-18:1, 4-16:1) [mitochondrial membrane] + phosphatidylcholine (1-18:1, 2-16:1) [mitochondrial membrane] → cardiolipin (1-16:1, 2-18:1, 3-18:1, 4-16:1) [mitochondrial membrane] + 1-acylglycerophosphocholine (18:1) [mitochondrial membrane]

1972. r_2800_REVNo1
   2.01288e-05 prot_Q06510 [cytoplasm] + cardiolipin (1-16:1, 2-18:1, 3-18:1, 4-16:1) [mitochondrial membrane] + 1-acylglycerophosphocholine (16:0) [mitochondrial membrane] → monolysocardiolipin (1-16:1, 2-18:1, 4-16:1) [mitochondrial membrane] + phosphatidylcholine (1-16:0, 2-18:1) [mitochondrial membrane]

1973. r_2801No1
   2.01288e-05 prot_Q06510 [cytoplasm] + monolysocardiolipin (1-16:1, 2-18:1, 4-16:1) [mitochondrial membrane] + phosphatidylcholine (1-16:1, 2-18:1) [mitochondrial membrane] → cardiolipin (1-16:1, 2-18:1, 3-18:1, 4-16:1) [mitochondrial membrane] + 1-acylglycerophosphocholine (16:1) [mitochondrial membrane]

1974. r_2801_REVNo1
   2.01288e-05 prot_Q06510 [cytoplasm] + cardiolipin (1-16:1, 2-18:1, 3-18:1, 4-16:1) [mitochondrial membrane] + 1-acylglycerophosphocholine (16:1) [mitochondrial membrane] → monolysocardiolipin (1-16:1, 2-18:1, 4-16:1) [mitochondrial membrane] + phosphatidylcholine (1-16:1, 2-18:1) [mitochondrial membrane]

1975. r_2802No1
   2.01288e-05 prot_Q06510 [cytoplasm] + monolysocardiolipin (1-16:1, 2-18:1, 4-16:1) [mitochondrial membrane] + phosphatidylcholine (1-18:0, 2-18:1) [mitochondrial membrane] → cardiolipin (1-16:1, 2-18:1, 3-18:1, 4-16:1) [mitochondrial membrane] + 1-acylglycerophosphocholine (18:0) [mitochondrial membrane]

1976. r_2802_REVNo1
   2.01288e-05 prot_Q06510 [cytoplasm] + cardiolipin (1-16:1, 2-18:1, 3-18:1, 4-16:1) [mitochondrial membrane] + 1-acylglycerophosphocholine (18:0) [mitochondrial membrane] → monolysocardiolipin (1-16:1, 2-18:1, 4-16:1) [mitochondrial membrane] + phosphatidylcholine (1-18:0, 2-18:1) [mitochondrial membrane]

1977. r_2803No1
   2.01288e-05 prot_Q06510 [cytoplasm] + monolysocardiolipin (1-16:1, 2-18:1, 4-16:1) [mitochondrial membrane] + phosphatidylcholine (1-18:1, 2-18:1) [mitochondrial membrane] → cardiolipin (1-16:1, 2-18:1, 3-18:1, 4-16:1) [mitochondrial membrane] + 1-acylglycerophosphocholine (18:1) [mitochondrial membrane]

1978. r_2803_REVNo1
   2.01288e-05 prot_Q06510 [cytoplasm] + cardiolipin (1-16:1, 2-18:1, 3-18:1, 4-16:1) [mitochondrial membrane] + 1-acylglycerophosphocholine (18:1) [mitochondrial membrane] → monolysocardiolipin (1-16:1, 2-18:1, 4-16:1) [mitochondrial membrane] + phosphatidylcholine (1-18:1, 2-18:1) [mitochondrial membrane]

1979. r_2675No1
   2.01288e-05 prot_Q06510 [cytoplasm] + monolysocardiolipin (2-18:1, 3-16:0, 4-16:1) [mitochondrial membrane] + phosphatidylcholine (1-18:1, 2-18:1) [mitochondrial membrane] → 1-acylglycerophosphocholine (18:1) [mitochondrial membrane] + cardiolipin (1-18:1, 2-18:1, 3-16:0, 4-16:1) [mitochondrial membrane]

1980. r_2627_REVNo1
   2.01288e-05 prot_Q06510 [cytoplasm] + cardiolipin (1-18:1, 2-16:1, 3-16:0, 4-16:1) [mitochondrial membrane] + 1-acylglycerophosphocholine (18:1) [mitochondrial membrane] → monolysocardiolipin (2-16:1, 3-16:0, 4-16:1) [mitochondrial membrane] + phosphatidylcholine (1-18:1, 2-18:1) [mitochondrial membrane]

1981. r_2683No1
   2.01288e-05 prot_Q06510 [cytoplasm] + monolysocardiolipin (2-18:1, 3-16:1, 4-16:1) [mitochondrial membrane] + phosphatidylcholine (1-18:1, 2-18:1) [mitochondrial membrane] → 1-acylglycerophosphocholine (18:1) [mitochondrial membrane] + cardiolipin (1-18:1, 2-18:1, 3-16:1, 4-16:1) [mitochondrial membrane]

1982. r_2659_REVNo1
   2.01288e-05 prot_Q06510 [cytoplasm] + cardiolipin (1-18:1, 2-16:1, 3-16:0, 4-18:1) [mitochondrial membrane] + 1-acylglycerophosphocholine (18:1) [mitochondrial membrane] → monolysocardiolipin (2-16:1, 3-16:0, 4-18:1) [mitochondrial membrane] + phosphatidylcholine (1-18:1, 2-18:1) [mitochondrial membrane]

1983. r_2691No1
   2.01288e-05 prot_Q06510 [cytoplasm] + monolysocardiolipin (2-18:1, 3-18:0, 4-16:1) [mitochondrial membrane] + phosphatidylcholine (1-18:1, 2-18:1) [mitochondrial membrane] → 1-acylglycerophosphocholine (18:1) [mitochondrial membrane] + cardiolipin (1-18:1, 2-18:1, 3-18:0, 4-16:1) [mitochondrial membrane]

1984. r_2671_REVNo1
   2.01288e-05 prot_Q06510 [cytoplasm] + cardiolipin (1-16:1, 2-18:1, 3-16:0, 4-16:1) [mitochondrial membrane] + 1-acylglycerophosphocholine (18:1) [mitochondrial membrane] → monolysocardiolipin (2-18:1, 3-16:0, 4-16:1) [mitochondrial membrane] + phosphatidylcholine (1-18:1, 2-16:1) [mitochondrial membrane]

1985. r_2669No1
   2.01288e-05 prot_Q06510 [cytoplasm] + monolysocardiolipin (2-18:1, 3-16:0, 4-16:1) [mitochondrial membrane] + phosphatidylcholine (1-16:1, 2-16:1) [mitochondrial membrane] → cardiolipin (1-16:1, 2-18:1, 3-16:0, 4-16:1) [mitochondrial membrane] + 1-acylglycerophosphocholine (16:1) [mitochondrial membrane]

1986. r_2668_REVNo1
   2.01288e-05 prot_Q06510 [cytoplasm] + cardiolipin (1-16:1, 2-18:1, 3-16:0, 4-16:1) [mitochondrial membrane] + 1-acylglycerophosphocholine (16:0) [mitochondrial membrane] → monolysocardiolipin (2-18:1, 3-16:0, 4-16:1) [mitochondrial membrane] + phosphatidylcholine (1-16:0, 2-16:1) [mitochondrial membrane]

1987. r_2670No1
   2.01288e-05 prot_Q06510 [cytoplasm] + monolysocardiolipin (2-18:1, 3-16:0, 4-16:1) [mitochondrial membrane] + phosphatidylcholine (1-18:0, 2-16:1) [mitochondrial membrane] → cardiolipin (1-16:1, 2-18:1, 3-16:0, 4-16:1) [mitochondrial membrane] + 1-acylglycerophosphocholine (18:0) [mitochondrial membrane]

1988. r_2669_REVNo1
   2.01288e-05 prot_Q06510 [cytoplasm] + cardiolipin (1-16:1, 2-18:1, 3-16:0, 4-16:1) [mitochondrial membrane] + 1-acylglycerophosphocholine (16:1) [mitochondrial membrane] → monolysocardiolipin (2-18:1, 3-16:0, 4-16:1) [mitochondrial membrane] + phosphatidylcholine (1-16:1, 2-16:1) [mitochondrial membrane]

1989. r_2671No1
   2.01288e-05 prot_Q06510 [cytoplasm] + monolysocardiolipin (2-18:1, 3-16:0, 4-16:1) [mitochondrial membrane] + phosphatidylcholine (1-18:1, 2-16:1) [mitochondrial membrane] → cardiolipin (1-16:1, 2-18:1, 3-16:0, 4-16:1) [mitochondrial membrane] + 1-acylglycerophosphocholine (18:1) [mitochondrial membrane]

1990. r_2675_REVNo1
   2.01288e-05 prot_Q06510 [cytoplasm] + 1-acylglycerophosphocholine (18:1) [mitochondrial membrane] + cardiolipin (1-18:1, 2-18:1, 3-16:0, 4-16:1) [mitochondrial membrane] → monolysocardiolipin (2-18:1, 3-16:0, 4-16:1) [mitochondrial membrane] + phosphatidylcholine (1-18:1, 2-18:1) [mitochondrial membrane]

1991. r_2672No1
   2.01288e-05 prot_Q06510 [cytoplasm] + monolysocardiolipin (2-18:1, 3-16:0, 4-16:1) [mitochondrial membrane] + phosphatidylcholine (1-16:0, 2-18:1) [mitochondrial membrane] → 1-acylglycerophosphocholine (16:0) [mitochondrial membrane] + cardiolipin (1-18:1, 2-18:1, 3-16:0, 4-16:1) [mitochondrial membrane]

1992. r_2672_REVNo1
   2.01288e-05 prot_Q06510 [cytoplasm] + 1-acylglycerophosphocholine (16:0) [mitochondrial membrane] + cardiolipin (1-18:1, 2-18:1, 3-16:0, 4-16:1) [mitochondrial membrane] → monolysocardiolipin (2-18:1, 3-16:0, 4-16:1) [mitochondrial membrane] + phosphatidylcholine (1-16:0, 2-18:1) [mitochondrial membrane]

1993. r_2673No1
   2.01288e-05 prot_Q06510 [cytoplasm] + monolysocardiolipin (2-18:1, 3-16:0, 4-16:1) [mitochondrial membrane] + phosphatidylcholine (1-16:1, 2-18:1) [mitochondrial membrane] → 1-acylglycerophosphocholine (16:1) [mitochondrial membrane] + cardiolipin (1-18:1, 2-18:1, 3-16:0, 4-16:1) [mitochondrial membrane]

1994. r_2673_REVNo1
   2.01288e-05 prot_Q06510 [cytoplasm] + 1-acylglycerophosphocholine (16:1) [mitochondrial membrane] + cardiolipin (1-18:1, 2-18:1, 3-16:0, 4-16:1) [mitochondrial membrane] → monolysocardiolipin (2-18:1, 3-16:0, 4-16:1) [mitochondrial membrane] + phosphatidylcholine (1-16:1, 2-18:1) [mitochondrial membrane]

1995. r_2681No1
   2.01288e-05 prot_Q06510 [cytoplasm] + monolysocardiolipin (2-18:1, 3-16:1, 4-16:1) [mitochondrial membrane] + phosphatidylcholine (1-16:1, 2-18:1) [mitochondrial membrane] → 1-acylglycerophosphocholine (16:1) [mitochondrial membrane] + cardiolipin (1-18:1, 2-18:1, 3-16:1, 4-16:1) [mitochondrial membrane]

1996. r_2681_REVNo1
   2.01288e-05 prot_Q06510 [cytoplasm] + 1-acylglycerophosphocholine (16:1) [mitochondrial membrane] + cardiolipin (1-18:1, 2-18:1, 3-16:1, 4-16:1) [mitochondrial membrane] → monolysocardiolipin (2-18:1, 3-16:1, 4-16:1) [mitochondrial membrane] + phosphatidylcholine (1-16:1, 2-18:1) [mitochondrial membrane]

1997. r_2680No1
   2.01288e-05 prot_Q06510 [cytoplasm] + monolysocardiolipin (2-18:1, 3-16:1, 4-16:1) [mitochondrial membrane] + phosphatidylcholine (1-16:0, 2-18:1) [mitochondrial membrane] → 1-acylglycerophosphocholine (16:0) [mitochondrial membrane] + cardiolipin (1-18:1, 2-18:1, 3-16:1, 4-16:1) [mitochondrial membrane]

1998. r_2680_REVNo1
   2.01288e-05 prot_Q06510 [cytoplasm] + 1-acylglycerophosphocholine (16:0) [mitochondrial membrane] + cardiolipin (1-18:1, 2-18:1, 3-16:1, 4-16:1) [mitochondrial membrane] → monolysocardiolipin (2-18:1, 3-16:1, 4-16:1) [mitochondrial membrane] + phosphatidylcholine (1-16:0, 2-18:1) [mitochondrial membrane]

1999. r_2682No1
   2.01288e-05 prot_Q06510 [cytoplasm] + monolysocardiolipin (2-18:1, 3-16:1, 4-16:1) [mitochondrial membrane] + phosphatidylcholine (1-18:0, 2-18:1) [mitochondrial membrane] → 1-acylglycerophosphocholine (18:0) [mitochondrial membrane] + cardiolipin (1-18:1, 2-18:1, 3-16:1, 4-16:1) [mitochondrial membrane]

2000. r_2674_REVNo1
   2.01288e-05 prot_Q06510 [cytoplasm] + 1-acylglycerophosphocholine (18:0) [mitochondrial membrane] + cardiolipin (1-18:1, 2-18:1, 3-16:0, 4-16:1) [mitochondrial membrane] → monolysocardiolipin (2-18:1, 3-16:0, 4-16:1) [mitochondrial membrane] + phosphatidylcholine (1-18:0, 2-18:1) [mitochondrial membrane]

2001. r_2690No1
   2.01288e-05 prot_Q06510 [cytoplasm] + monolysocardiolipin (2-18:1, 3-18:0, 4-16:1) [mitochondrial membrane] + phosphatidylcholine (1-18:0, 2-18:1) [mitochondrial membrane] → 1-acylglycerophosphocholine (18:0) [mitochondrial membrane] + cardiolipin (1-18:1, 2-18:1, 3-18:0, 4-16:1) [mitochondrial membrane]

2002. r_2682_REVNo1
   2.01288e-05 prot_Q06510 [cytoplasm] + 1-acylglycerophosphocholine (18:0) [mitochondrial membrane] + cardiolipin (1-18:1, 2-18:1, 3-16:1, 4-16:1) [mitochondrial membrane] → monolysocardiolipin (2-18:1, 3-16:1, 4-16:1) [mitochondrial membrane] + phosphatidylcholine (1-18:0, 2-18:1) [mitochondrial membrane]

2003. r_2698No1
   2.01288e-05 prot_Q06510 [cytoplasm] + monolysocardiolipin (2-18:1, 3-18:1, 4-16:1) [mitochondrial membrane] + phosphatidylcholine (1-18:0, 2-18:1) [mitochondrial membrane] → 1-acylglycerophosphocholine (18:0) [mitochondrial membrane] + cardiolipin (1-18:1, 2-18:1, 3-18:1, 4-16:1) [mitochondrial membrane]

2004. r_2686_REVNo1
   2.01288e-05 prot_Q06510 [cytoplasm] + cardiolipin (1-16:1, 2-18:1, 3-18:0, 4-16:1) [mitochondrial membrane] + 1-acylglycerophosphocholine (18:0) [mitochondrial membrane] → monolysocardiolipin (2-18:1, 3-18:0, 4-16:1) [mitochondrial membrane] + phosphatidylcholine (1-18:0, 2-16:1) [mitochondrial membrane]

2005. r_2684No1
   2.01288e-05 prot_Q06510 [cytoplasm] + monolysocardiolipin (2-18:1, 3-18:0, 4-16:1) [mitochondrial membrane] + phosphatidylcholine (1-16:0, 2-16:1) [mitochondrial membrane] → cardiolipin (1-16:1, 2-18:1, 3-18:0, 4-16:1) [mitochondrial membrane] + 1-acylglycerophosphocholine (16:0) [mitochondrial membrane]

2006. r_2618No1
   1.72533e-06 prot_P53264 [cytoplasm] + H2O [mitochondrial membrane] + cardiolipin (1-16:1, 2-18:1, 3-18:0, 4-16:1) [mitochondrial membrane] → H+ [mitochondrial membrane] + stearate [mitochondrial membrane] + monolysocardiolipin (1-16:1, 2-18:1, 4-16:1) [mitochondrial membrane]

2007. r_2684_REVNo1
   2.01288e-05 prot_Q06510 [cytoplasm] + cardiolipin (1-16:1, 2-18:1, 3-18:0, 4-16:1) [mitochondrial membrane] + 1-acylglycerophosphocholine (16:0) [mitochondrial membrane] → monolysocardiolipin (2-18:1, 3-18:0, 4-16:1) [mitochondrial membrane] + phosphatidylcholine (1-16:0, 2-16:1) [mitochondrial membrane]

2008. r_2685No1
   2.01288e-05 prot_Q06510 [cytoplasm] + monolysocardiolipin (2-18:1, 3-18:0, 4-16:1) [mitochondrial membrane] + phosphatidylcholine (1-16:1, 2-16:1) [mitochondrial membrane] → cardiolipin (1-16:1, 2-18:1, 3-18:0, 4-16:1) [mitochondrial membrane] + 1-acylglycerophosphocholine (16:1) [mitochondrial membrane]

2009. r_2685_REVNo1
   2.01288e-05 prot_Q06510 [cytoplasm] + cardiolipin (1-16:1, 2-18:1, 3-18:0, 4-16:1) [mitochondrial membrane] + 1-acylglycerophosphocholine (16:1) [mitochondrial membrane] → monolysocardiolipin (2-18:1, 3-18:0, 4-16:1) [mitochondrial membrane] + phosphatidylcholine (1-16:1, 2-16:1) [mitochondrial membrane]

2010. r_2686No1
   2.01288e-05 prot_Q06510 [cytoplasm] + monolysocardiolipin (2-18:1, 3-18:0, 4-16:1) [mitochondrial membrane] + phosphatidylcholine (1-18:0, 2-16:1) [mitochondrial membrane] → cardiolipin (1-16:1, 2-18:1, 3-18:0, 4-16:1) [mitochondrial membrane] + 1-acylglycerophosphocholine (18:0) [mitochondrial membrane]

2011. r_2687_REVNo1
   2.01288e-05 prot_Q06510 [cytoplasm] + cardiolipin (1-16:1, 2-18:1, 3-18:0, 4-16:1) [mitochondrial membrane] + 1-acylglycerophosphocholine (18:1) [mitochondrial membrane] → monolysocardiolipin (2-18:1, 3-18:0, 4-16:1) [mitochondrial membrane] + phosphatidylcholine (1-18:1, 2-16:1) [mitochondrial membrane]

2012. r_2687No1
   2.01288e-05 prot_Q06510 [cytoplasm] + monolysocardiolipin (2-18:1, 3-18:0, 4-16:1) [mitochondrial membrane] + phosphatidylcholine (1-18:1, 2-16:1) [mitochondrial membrane] → cardiolipin (1-16:1, 2-18:1, 3-18:0, 4-16:1) [mitochondrial membrane] + 1-acylglycerophosphocholine (18:1) [mitochondrial membrane]

2013. r_2683_REVNo1
   2.01288e-05 prot_Q06510 [cytoplasm] + 1-acylglycerophosphocholine (18:1) [mitochondrial membrane] + cardiolipin (1-18:1, 2-18:1, 3-16:1, 4-16:1) [mitochondrial membrane] → monolysocardiolipin (2-18:1, 3-16:1, 4-16:1) [mitochondrial membrane] + phosphatidylcholine (1-18:1, 2-18:1) [mitochondrial membrane]

2014. r_2699No1
   2.01288e-05 prot_Q06510 [cytoplasm] + monolysocardiolipin (2-18:1, 3-18:1, 4-16:1) [mitochondrial membrane] + phosphatidylcholine (1-18:1, 2-18:1) [mitochondrial membrane] → 1-acylglycerophosphocholine (18:1) [mitochondrial membrane] + cardiolipin (1-18:1, 2-18:1, 3-18:1, 4-16:1) [mitochondrial membrane]

2015. r_2691_REVNo1
   2.01288e-05 prot_Q06510 [cytoplasm] + 1-acylglycerophosphocholine (18:1) [mitochondrial membrane] + cardiolipin (1-18:1, 2-18:1, 3-18:0, 4-16:1) [mitochondrial membrane] → monolysocardiolipin (2-18:1, 3-18:0, 4-16:1) [mitochondrial membrane] + phosphatidylcholine (1-18:1, 2-18:1) [mitochondrial membrane]

2016. r_2688No1
   2.01288e-05 prot_Q06510 [cytoplasm] + monolysocardiolipin (2-18:1, 3-18:0, 4-16:1) [mitochondrial membrane] + phosphatidylcholine (1-16:0, 2-18:1) [mitochondrial membrane] → 1-acylglycerophosphocholine (16:0) [mitochondrial membrane] + cardiolipin (1-18:1, 2-18:1, 3-18:0, 4-16:1) [mitochondrial membrane]

2017. r_2688_REVNo1
   2.01288e-05 prot_Q06510 [cytoplasm] + 1-acylglycerophosphocholine (16:0) [mitochondrial membrane] + cardiolipin (1-18:1, 2-18:1, 3-18:0, 4-16:1) [mitochondrial membrane] → monolysocardiolipin (2-18:1, 3-18:0, 4-16:1) [mitochondrial membrane] + phosphatidylcholine (1-16:0, 2-18:1) [mitochondrial membrane]

2018. r_2689No1
   2.01288e-05 prot_Q06510 [cytoplasm] + monolysocardiolipin (2-18:1, 3-18:0, 4-16:1) [mitochondrial membrane] + phosphatidylcholine (1-16:1, 2-18:1) [mitochondrial membrane] → 1-acylglycerophosphocholine (16:1) [mitochondrial membrane] + cardiolipin (1-18:1, 2-18:1, 3-18:0, 4-16:1) [mitochondrial membrane]

2019. r_2689_REVNo1
   2.01288e-05 prot_Q06510 [cytoplasm] + 1-acylglycerophosphocholine (16:1) [mitochondrial membrane] + cardiolipin (1-18:1, 2-18:1, 3-18:0, 4-16:1) [mitochondrial membrane] → monolysocardiolipin (2-18:1, 3-18:0, 4-16:1) [mitochondrial membrane] + phosphatidylcholine (1-16:1, 2-18:1) [mitochondrial membrane]

2020. r_2697No1
   2.01288e-05 prot_Q06510 [cytoplasm] + monolysocardiolipin (2-18:1, 3-18:1, 4-16:1) [mitochondrial membrane] + phosphatidylcholine (1-16:1, 2-18:1) [mitochondrial membrane] → 1-acylglycerophosphocholine (16:1) [mitochondrial membrane] + cardiolipin (1-18:1, 2-18:1, 3-18:1, 4-16:1) [mitochondrial membrane]

2021. r_2697_REVNo1
   2.01288e-05 prot_Q06510 [cytoplasm] + 1-acylglycerophosphocholine (16:1) [mitochondrial membrane] + cardiolipin (1-18:1, 2-18:1, 3-18:1, 4-16:1) [mitochondrial membrane] → monolysocardiolipin (2-18:1, 3-18:1, 4-16:1) [mitochondrial membrane] + phosphatidylcholine (1-16:1, 2-18:1) [mitochondrial membrane]

2022. r_2696No1
   2.01288e-05 prot_Q06510 [cytoplasm] + monolysocardiolipin (2-18:1, 3-18:1, 4-16:1) [mitochondrial membrane] + phosphatidylcholine (1-16:0, 2-18:1) [mitochondrial membrane] → 1-acylglycerophosphocholine (16:0) [mitochondrial membrane] + cardiolipin (1-18:1, 2-18:1, 3-18:1, 4-16:1) [mitochondrial membrane]

2023. r_2696_REVNo1
   2.01288e-05 prot_Q06510 [cytoplasm] + 1-acylglycerophosphocholine (16:0) [mitochondrial membrane] + cardiolipin (1-18:1, 2-18:1, 3-18:1, 4-16:1) [mitochondrial membrane] → monolysocardiolipin (2-18:1, 3-18:1, 4-16:1) [mitochondrial membrane] + phosphatidylcholine (1-16:0, 2-18:1) [mitochondrial membrane]

2024. r_2704No1
   2.01288e-05 prot_Q06510 [cytoplasm] + monolysocardiolipin (2-18:1, 3-16:0, 4-18:1) [mitochondrial membrane] + phosphatidylcholine (1-16:0, 2-18:1) [mitochondrial membrane] → 1-acylglycerophosphocholine (16:0) [mitochondrial membrane] + cardiolipin (1-18:1, 2-18:1, 3-16:0, 4-18:1) [mitochondrial membrane]

2025. r_2700_REVNo1
   2.01288e-05 prot_Q06510 [cytoplasm] + cardiolipin (1-16:1, 2-18:1, 3-16:0, 4-18:1) [mitochondrial membrane] + 1-acylglycerophosphocholine (16:0) [mitochondrial membrane] → monolysocardiolipin (2-18:1, 3-16:0, 4-18:1) [mitochondrial membrane] + phosphatidylcholine (1-16:0, 2-16:1) [mitochondrial membrane]

2026. r_2700No1
   2.01288e-05 prot_Q06510 [cytoplasm] + monolysocardiolipin (2-18:1, 3-16:0, 4-18:1) [mitochondrial membrane] + phosphatidylcholine (1-16:0, 2-16:1) [mitochondrial membrane] → cardiolipin (1-16:1, 2-18:1, 3-16:0, 4-18:1) [mitochondrial membrane] + 1-acylglycerophosphocholine (16:0) [mitochondrial membrane]

2027. r_2619No1
   1.72533e-06 prot_P53264 [cytoplasm] + H2O [mitochondrial membrane] + cardiolipin (1-16:1, 2-18:1, 3-16:0, 4-18:1) [mitochondrial membrane] → H+ [mitochondrial membrane] + palmitate [mitochondrial membrane] + monolysocardiolipin (1-16:1, 2-18:1, 4-18:1) [mitochondrial membrane]

2028. r_2804No1
   2.01288e-05 prot_Q06510 [cytoplasm] + monolysocardiolipin (1-16:1, 2-18:1, 4-18:1) [mitochondrial membrane] + phosphatidylcholine (1-16:0, 2-16:1) [mitochondrial membrane] → cardiolipin (1-16:1, 2-18:1, 3-16:1, 4-18:1) [mitochondrial membrane] + 1-acylglycerophosphocholine (16:0) [mitochondrial membrane]

2029. r_2708_REVNo1
   2.01288e-05 prot_Q06510 [cytoplasm] + cardiolipin (1-16:1, 2-18:1, 3-16:1, 4-18:1) [mitochondrial membrane] + 1-acylglycerophosphocholine (16:0) [mitochondrial membrane] → monolysocardiolipin (2-18:1, 3-16:1, 4-18:1) [mitochondrial membrane] + phosphatidylcholine (1-16:0, 2-16:1) [mitochondrial membrane]

2030. r_2708No1
   2.01288e-05 prot_Q06510 [cytoplasm] + monolysocardiolipin (2-18:1, 3-16:1, 4-18:1) [mitochondrial membrane] + phosphatidylcholine (1-16:0, 2-16:1) [mitochondrial membrane] → cardiolipin (1-16:1, 2-18:1, 3-16:1, 4-18:1) [mitochondrial membrane] + 1-acylglycerophosphocholine (16:0) [mitochondrial membrane]

2031. r_2709_REVNo1
   2.01288e-05 prot_Q06510 [cytoplasm] + cardiolipin (1-16:1, 2-18:1, 3-16:1, 4-18:1) [mitochondrial membrane] + 1-acylglycerophosphocholine (16:1) [mitochondrial membrane] → monolysocardiolipin (2-18:1, 3-16:1, 4-18:1) [mitochondrial membrane] + phosphatidylcholine (1-16:1, 2-16:1) [mitochondrial membrane]

2032. r_2709No1
   2.01288e-05 prot_Q06510 [cytoplasm] + monolysocardiolipin (2-18:1, 3-16:1, 4-18:1) [mitochondrial membrane] + phosphatidylcholine (1-16:1, 2-16:1) [mitochondrial membrane] → cardiolipin (1-16:1, 2-18:1, 3-16:1, 4-18:1) [mitochondrial membrane] + 1-acylglycerophosphocholine (16:1) [mitochondrial membrane]

2033. r_2710_REVNo1
   2.01288e-05 prot_Q06510 [cytoplasm] + cardiolipin (1-16:1, 2-18:1, 3-16:1, 4-18:1) [mitochondrial membrane] + 1-acylglycerophosphocholine (18:0) [mitochondrial membrane] → monolysocardiolipin (2-18:1, 3-16:1, 4-18:1) [mitochondrial membrane] + phosphatidylcholine (1-18:0, 2-16:1) [mitochondrial membrane]

2034. r_2710No1
   2.01288e-05 prot_Q06510 [cytoplasm] + monolysocardiolipin (2-18:1, 3-16:1, 4-18:1) [mitochondrial membrane] + phosphatidylcholine (1-18:0, 2-16:1) [mitochondrial membrane] → cardiolipin (1-16:1, 2-18:1, 3-16:1, 4-18:1) [mitochondrial membrane] + 1-acylglycerophosphocholine (18:0) [mitochondrial membrane]

2035. r_2711_REVNo1
   2.01288e-05 prot_Q06510 [cytoplasm] + cardiolipin (1-16:1, 2-18:1, 3-16:1, 4-18:1) [mitochondrial membrane] + 1-acylglycerophosphocholine (18:1) [mitochondrial membrane] → monolysocardiolipin (2-18:1, 3-16:1, 4-18:1) [mitochondrial membrane] + phosphatidylcholine (1-18:1, 2-16:1) [mitochondrial membrane]

2036. r_2711No1
   2.01288e-05 prot_Q06510 [cytoplasm] + monolysocardiolipin (2-18:1, 3-16:1, 4-18:1) [mitochondrial membrane] + phosphatidylcholine (1-18:1, 2-16:1) [mitochondrial membrane] → cardiolipin (1-16:1, 2-18:1, 3-16:1, 4-18:1) [mitochondrial membrane] + 1-acylglycerophosphocholine (18:1) [mitochondrial membrane]

2037. r_2804_REVNo1
   2.01288e-05 prot_Q06510 [cytoplasm] + cardiolipin (1-16:1, 2-18:1, 3-16:1, 4-18:1) [mitochondrial membrane] + 1-acylglycerophosphocholine (16:0) [mitochondrial membrane] → monolysocardiolipin (1-16:1, 2-18:1, 4-18:1) [mitochondrial membrane] + phosphatidylcholine (1-16:0, 2-16:1) [mitochondrial membrane]

2038. r_2805No1
   2.01288e-05 prot_Q06510 [cytoplasm] + monolysocardiolipin (1-16:1, 2-18:1, 4-18:1) [mitochondrial membrane] + phosphatidylcholine (1-16:1, 2-16:1) [mitochondrial membrane] → cardiolipin (1-16:1, 2-18:1, 3-16:1, 4-18:1) [mitochondrial membrane] + 1-acylglycerophosphocholine (16:1) [mitochondrial membrane]

2039. r_2805_REVNo1
   2.01288e-05 prot_Q06510 [cytoplasm] + cardiolipin (1-16:1, 2-18:1, 3-16:1, 4-18:1) [mitochondrial membrane] + 1-acylglycerophosphocholine (16:1) [mitochondrial membrane] → monolysocardiolipin (1-16:1, 2-18:1, 4-18:1) [mitochondrial membrane] + phosphatidylcholine (1-16:1, 2-16:1) [mitochondrial membrane]

2040. r_2806No1
   2.01288e-05 prot_Q06510 [cytoplasm] + monolysocardiolipin (1-16:1, 2-18:1, 4-18:1) [mitochondrial membrane] + phosphatidylcholine (1-18:0, 2-16:1) [mitochondrial membrane] → cardiolipin (1-16:1, 2-18:1, 3-16:1, 4-18:1) [mitochondrial membrane] + 1-acylglycerophosphocholine (18:0) [mitochondrial membrane]

2041. r_2806_REVNo1
   2.01288e-05 prot_Q06510 [cytoplasm] + cardiolipin (1-16:1, 2-18:1, 3-16:1, 4-18:1) [mitochondrial membrane] + 1-acylglycerophosphocholine (18:0) [mitochondrial membrane] → monolysocardiolipin (1-16:1, 2-18:1, 4-18:1) [mitochondrial membrane] + phosphatidylcholine (1-18:0, 2-16:1) [mitochondrial membrane]

2042. r_2807No1
   2.01288e-05 prot_Q06510 [cytoplasm] + monolysocardiolipin (1-16:1, 2-18:1, 4-18:1) [mitochondrial membrane] + phosphatidylcholine (1-18:1, 2-16:1) [mitochondrial membrane] → cardiolipin (1-16:1, 2-18:1, 3-16:1, 4-18:1) [mitochondrial membrane] + 1-acylglycerophosphocholine (18:1) [mitochondrial membrane]

2043. r_2807_REVNo1
   2.01288e-05 prot_Q06510 [cytoplasm] + cardiolipin (1-16:1, 2-18:1, 3-16:1, 4-18:1) [mitochondrial membrane] + 1-acylglycerophosphocholine (18:1) [mitochondrial membrane] → monolysocardiolipin (1-16:1, 2-18:1, 4-18:1) [mitochondrial membrane] + phosphatidylcholine (1-18:1, 2-16:1) [mitochondrial membrane]

2044. r_2808No1
   2.01288e-05 prot_Q06510 [cytoplasm] + monolysocardiolipin (1-16:1, 2-18:1, 4-18:1) [mitochondrial membrane] + phosphatidylcholine (1-16:0, 2-18:1) [mitochondrial membrane] → 1-acylglycerophosphocholine (16:0) [mitochondrial membrane] + cardiolipin (1-16:1, 2-18:1, 3-18:1, 4-18:1) [mitochondrial membrane]

2045. r_2704_REVNo1
   2.01288e-05 prot_Q06510 [cytoplasm] + 1-acylglycerophosphocholine (16:0) [mitochondrial membrane] + cardiolipin (1-18:1, 2-18:1, 3-16:0, 4-18:1) [mitochondrial membrane] → monolysocardiolipin (2-18:1, 3-16:0, 4-18:1) [mitochondrial membrane] + phosphatidylcholine (1-16:0, 2-18:1) [mitochondrial membrane]

2046. r_2701No1
   2.01288e-05 prot_Q06510 [cytoplasm] + monolysocardiolipin (2-18:1, 3-16:0, 4-18:1) [mitochondrial membrane] + phosphatidylcholine (1-16:1, 2-16:1) [mitochondrial membrane] → cardiolipin (1-16:1, 2-18:1, 3-16:0, 4-18:1) [mitochondrial membrane] + 1-acylglycerophosphocholine (16:1) [mitochondrial membrane]

2047. r_2701_REVNo1
   2.01288e-05 prot_Q06510 [cytoplasm] + cardiolipin (1-16:1, 2-18:1, 3-16:0, 4-18:1) [mitochondrial membrane] + 1-acylglycerophosphocholine (16:1) [mitochondrial membrane] → monolysocardiolipin (2-18:1, 3-16:0, 4-18:1) [mitochondrial membrane] + phosphatidylcholine (1-16:1, 2-16:1) [mitochondrial membrane]

2048. r_2702No1
   2.01288e-05 prot_Q06510 [cytoplasm] + monolysocardiolipin (2-18:1, 3-16:0, 4-18:1) [mitochondrial membrane] + phosphatidylcholine (1-18:0, 2-16:1) [mitochondrial membrane] → cardiolipin (1-16:1, 2-18:1, 3-16:0, 4-18:1) [mitochondrial membrane] + 1-acylglycerophosphocholine (18:0) [mitochondrial membrane]

2049. r_2702_REVNo1
   2.01288e-05 prot_Q06510 [cytoplasm] + cardiolipin (1-16:1, 2-18:1, 3-16:0, 4-18:1) [mitochondrial membrane] + 1-acylglycerophosphocholine (18:0) [mitochondrial membrane] → monolysocardiolipin (2-18:1, 3-16:0, 4-18:1) [mitochondrial membrane] + phosphatidylcholine (1-18:0, 2-16:1) [mitochondrial membrane]

2050. r_2703No1
   2.01288e-05 prot_Q06510 [cytoplasm] + monolysocardiolipin (2-18:1, 3-16:0, 4-18:1) [mitochondrial membrane] + phosphatidylcholine (1-18:1, 2-16:1) [mitochondrial membrane] → cardiolipin (1-16:1, 2-18:1, 3-16:0, 4-18:1) [mitochondrial membrane] + 1-acylglycerophosphocholine (18:1) [mitochondrial membrane]

2051. r_2703_REVNo1
   2.01288e-05 prot_Q06510 [cytoplasm] + cardiolipin (1-16:1, 2-18:1, 3-16:0, 4-18:1) [mitochondrial membrane] + 1-acylglycerophosphocholine (18:1) [mitochondrial membrane] → monolysocardiolipin (2-18:1, 3-16:0, 4-18:1) [mitochondrial membrane] + phosphatidylcholine (1-18:1, 2-16:1) [mitochondrial membrane]

2052. r_2705No1
   2.01288e-05 prot_Q06510 [cytoplasm] + monolysocardiolipin (2-18:1, 3-16:0, 4-18:1) [mitochondrial membrane] + phosphatidylcholine (1-16:1, 2-18:1) [mitochondrial membrane] → 1-acylglycerophosphocholine (16:1) [mitochondrial membrane] + cardiolipin (1-18:1, 2-18:1, 3-16:0, 4-18:1) [mitochondrial membrane]

2053. r_2705_REVNo1
   2.01288e-05 prot_Q06510 [cytoplasm] + 1-acylglycerophosphocholine (16:1) [mitochondrial membrane] + cardiolipin (1-18:1, 2-18:1, 3-16:0, 4-18:1) [mitochondrial membrane] → monolysocardiolipin (2-18:1, 3-16:0, 4-18:1) [mitochondrial membrane] + phosphatidylcholine (1-16:1, 2-18:1) [mitochondrial membrane]

2054. r_2706No1
   2.01288e-05 prot_Q06510 [cytoplasm] + monolysocardiolipin (2-18:1, 3-16:0, 4-18:1) [mitochondrial membrane] + phosphatidylcholine (1-18:0, 2-18:1) [mitochondrial membrane] → 1-acylglycerophosphocholine (18:0) [mitochondrial membrane] + cardiolipin (1-18:1, 2-18:1, 3-16:0, 4-18:1) [mitochondrial membrane]

2055. r_2690_REVNo1
   2.01288e-05 prot_Q06510 [cytoplasm] + 1-acylglycerophosphocholine (18:0) [mitochondrial membrane] + cardiolipin (1-18:1, 2-18:1, 3-18:0, 4-16:1) [mitochondrial membrane] → monolysocardiolipin (2-18:1, 3-18:0, 4-16:1) [mitochondrial membrane] + phosphatidylcholine (1-18:0, 2-18:1) [mitochondrial membrane]

2056. r_2714No1
   2.01288e-05 prot_Q06510 [cytoplasm] + monolysocardiolipin (2-18:1, 3-16:1, 4-18:1) [mitochondrial membrane] + phosphatidylcholine (1-18:0, 2-18:1) [mitochondrial membrane] → 1-acylglycerophosphocholine (18:0) [mitochondrial membrane] + cardiolipin (1-18:1, 2-18:1, 3-16:1, 4-18:1) [mitochondrial membrane]

2057. r_2698_REVNo1
   2.01288e-05 prot_Q06510 [cytoplasm] + 1-acylglycerophosphocholine (18:0) [mitochondrial membrane] + cardiolipin (1-18:1, 2-18:1, 3-18:1, 4-16:1) [mitochondrial membrane] → monolysocardiolipin (2-18:1, 3-18:1, 4-16:1) [mitochondrial membrane] + phosphatidylcholine (1-18:0, 2-18:1) [mitochondrial membrane]

2058. r_2722No1
   2.01288e-05 prot_Q06510 [cytoplasm] + monolysocardiolipin (1-16:0, 2-16:1, 4-16:1) [mitochondrial membrane] + phosphatidylcholine (1-18:0, 2-18:1) [mitochondrial membrane] → cardiolipin (1-16:0, 2-16:1, 3-18:1, 4-16:1) [mitochondrial membrane] + 1-acylglycerophosphocholine (18:0) [mitochondrial membrane]

2059. r_2587No1
   1.72533e-06 prot_P53264 [cytoplasm] + H2O [mitochondrial membrane] + cardiolipin (1-16:0, 2-16:1, 3-18:1, 4-16:1) [mitochondrial membrane] → H+ [mitochondrial membrane] + palmitate [mitochondrial membrane] + monolysocardiolipin (2-16:1, 3-18:1, 4-16:1) [mitochondrial membrane]

2060. r_2720_REVNo1
   2.01288e-05 prot_Q06510 [cytoplasm] + cardiolipin (1-16:0, 2-16:1, 3-18:1, 4-16:1) [mitochondrial membrane] + 1-acylglycerophosphocholine (16:0) [mitochondrial membrane] → monolysocardiolipin (1-16:0, 2-16:1, 4-16:1) [mitochondrial membrane] + phosphatidylcholine (1-16:0, 2-18:1) [mitochondrial membrane]

2061. r_2716No1
   2.01288e-05 prot_Q06510 [cytoplasm] + monolysocardiolipin (1-16:0, 2-16:1, 4-16:1) [mitochondrial membrane] + phosphatidylcholine (1-16:0, 2-16:1) [mitochondrial membrane] → cardiolipin (1-16:0, 2-16:1, 3-16:1, 4-16:1) [mitochondrial membrane] + 1-acylglycerophosphocholine (16:0) [mitochondrial membrane]

2062. r_2585No1
   1.72533e-06 prot_P53264 [cytoplasm] + H2O [mitochondrial membrane] + cardiolipin (1-16:0, 2-16:1, 3-16:1, 4-16:1) [mitochondrial membrane] → H+ [mitochondrial membrane] + palmitate [mitochondrial membrane] + monolysocardiolipin (2-16:1, 3-16:1, 4-16:1) [mitochondrial membrane]

2063. r_2716_REVNo1
   2.01288e-05 prot_Q06510 [cytoplasm] + cardiolipin (1-16:0, 2-16:1, 3-16:1, 4-16:1) [mitochondrial membrane] + 1-acylglycerophosphocholine (16:0) [mitochondrial membrane] → monolysocardiolipin (1-16:0, 2-16:1, 4-16:1) [mitochondrial membrane] + phosphatidylcholine (1-16:0, 2-16:1) [mitochondrial membrane]

2064. r_2717No1
   2.01288e-05 prot_Q06510 [cytoplasm] + monolysocardiolipin (1-16:0, 2-16:1, 4-16:1) [mitochondrial membrane] + phosphatidylcholine (1-16:1, 2-16:1) [mitochondrial membrane] → cardiolipin (1-16:0, 2-16:1, 3-16:1, 4-16:1) [mitochondrial membrane] + 1-acylglycerophosphocholine (16:1) [mitochondrial membrane]

2065. r_2717_REVNo1
   2.01288e-05 prot_Q06510 [cytoplasm] + cardiolipin (1-16:0, 2-16:1, 3-16:1, 4-16:1) [mitochondrial membrane] + 1-acylglycerophosphocholine (16:1) [mitochondrial membrane] → monolysocardiolipin (1-16:0, 2-16:1, 4-16:1) [mitochondrial membrane] + phosphatidylcholine (1-16:1, 2-16:1) [mitochondrial membrane]

2066. r_2718No1
   2.01288e-05 prot_Q06510 [cytoplasm] + monolysocardiolipin (1-16:0, 2-16:1, 4-16:1) [mitochondrial membrane] + phosphatidylcholine (1-18:0, 2-16:1) [mitochondrial membrane] → cardiolipin (1-16:0, 2-16:1, 3-16:1, 4-16:1) [mitochondrial membrane] + 1-acylglycerophosphocholine (18:0) [mitochondrial membrane]

2067. r_2718_REVNo1
   2.01288e-05 prot_Q06510 [cytoplasm] + cardiolipin (1-16:0, 2-16:1, 3-16:1, 4-16:1) [mitochondrial membrane] + 1-acylglycerophosphocholine (18:0) [mitochondrial membrane] → monolysocardiolipin (1-16:0, 2-16:1, 4-16:1) [mitochondrial membrane] + phosphatidylcholine (1-18:0, 2-16:1) [mitochondrial membrane]

2068. r_2719No1
   2.01288e-05 prot_Q06510 [cytoplasm] + monolysocardiolipin (1-16:0, 2-16:1, 4-16:1) [mitochondrial membrane] + phosphatidylcholine (1-18:1, 2-16:1) [mitochondrial membrane] → cardiolipin (1-16:0, 2-16:1, 3-16:1, 4-16:1) [mitochondrial membrane] + 1-acylglycerophosphocholine (18:1) [mitochondrial membrane]

2069. r_2719_REVNo1
   2.01288e-05 prot_Q06510 [cytoplasm] + cardiolipin (1-16:0, 2-16:1, 3-16:1, 4-16:1) [mitochondrial membrane] + 1-acylglycerophosphocholine (18:1) [mitochondrial membrane] → monolysocardiolipin (1-16:0, 2-16:1, 4-16:1) [mitochondrial membrane] + phosphatidylcholine (1-18:1, 2-16:1) [mitochondrial membrane]

2070. r_2720No1
   2.01288e-05 prot_Q06510 [cytoplasm] + monolysocardiolipin (1-16:0, 2-16:1, 4-16:1) [mitochondrial membrane] + phosphatidylcholine (1-16:0, 2-18:1) [mitochondrial membrane] → cardiolipin (1-16:0, 2-16:1, 3-18:1, 4-16:1) [mitochondrial membrane] + 1-acylglycerophosphocholine (16:0) [mitochondrial membrane]

2071. r_2721_REVNo1
   2.01288e-05 prot_Q06510 [cytoplasm] + cardiolipin (1-16:0, 2-16:1, 3-18:1, 4-16:1) [mitochondrial membrane] + 1-acylglycerophosphocholine (16:1) [mitochondrial membrane] → monolysocardiolipin (1-16:0, 2-16:1, 4-16:1) [mitochondrial membrane] + phosphatidylcholine (1-16:1, 2-18:1) [mitochondrial membrane]

2072. r_2721No1
   2.01288e-05 prot_Q06510 [cytoplasm] + monolysocardiolipin (1-16:0, 2-16:1, 4-16:1) [mitochondrial membrane] + phosphatidylcholine (1-16:1, 2-18:1) [mitochondrial membrane] → cardiolipin (1-16:0, 2-16:1, 3-18:1, 4-16:1) [mitochondrial membrane] + 1-acylglycerophosphocholine (16:1) [mitochondrial membrane]

2073. r_2722_REVNo1
   2.01288e-05 prot_Q06510 [cytoplasm] + cardiolipin (1-16:0, 2-16:1, 3-18:1, 4-16:1) [mitochondrial membrane] + 1-acylglycerophosphocholine (18:0) [mitochondrial membrane] → monolysocardiolipin (1-16:0, 2-16:1, 4-16:1) [mitochondrial membrane] + phosphatidylcholine (1-18:0, 2-18:1) [mitochondrial membrane]

2074. r_2723No1
   2.01288e-05 prot_Q06510 [cytoplasm] + monolysocardiolipin (1-16:0, 2-16:1, 4-16:1) [mitochondrial membrane] + phosphatidylcholine (1-18:1, 2-18:1) [mitochondrial membrane] → cardiolipin (1-16:0, 2-16:1, 3-18:1, 4-16:1) [mitochondrial membrane] + 1-acylglycerophosphocholine (18:1) [mitochondrial membrane]

2075. r_2723_REVNo1
   2.01288e-05 prot_Q06510 [cytoplasm] + cardiolipin (1-16:0, 2-16:1, 3-18:1, 4-16:1) [mitochondrial membrane] + 1-acylglycerophosphocholine (18:1) [mitochondrial membrane] → monolysocardiolipin (1-16:0, 2-16:1, 4-16:1) [mitochondrial membrane] + phosphatidylcholine (1-18:1, 2-18:1) [mitochondrial membrane]

2076. r_2707No1
   2.01288e-05 prot_Q06510 [cytoplasm] + monolysocardiolipin (2-18:1, 3-16:0, 4-18:1) [mitochondrial membrane] + phosphatidylcholine (1-18:1, 2-18:1) [mitochondrial membrane] → 1-acylglycerophosphocholine (18:1) [mitochondrial membrane] + cardiolipin (1-18:1, 2-18:1, 3-16:0, 4-18:1) [mitochondrial membrane]

2077. r_2699_REVNo1
   2.01288e-05 prot_Q06510 [cytoplasm] + 1-acylglycerophosphocholine (18:1) [mitochondrial membrane] + cardiolipin (1-18:1, 2-18:1, 3-18:1, 4-16:1) [mitochondrial membrane] → monolysocardiolipin (2-18:1, 3-18:1, 4-16:1) [mitochondrial membrane] + phosphatidylcholine (1-18:1, 2-18:1) [mitochondrial membrane]

2078. r_2715No1
   2.01288e-05 prot_Q06510 [cytoplasm] + monolysocardiolipin (2-18:1, 3-16:1, 4-18:1) [mitochondrial membrane] + phosphatidylcholine (1-18:1, 2-18:1) [mitochondrial membrane] → 1-acylglycerophosphocholine (18:1) [mitochondrial membrane] + cardiolipin (1-18:1, 2-18:1, 3-16:1, 4-18:1) [mitochondrial membrane]

2079. r_2707_REVNo1
   2.01288e-05 prot_Q06510 [cytoplasm] + 1-acylglycerophosphocholine (18:1) [mitochondrial membrane] + cardiolipin (1-18:1, 2-18:1, 3-16:0, 4-18:1) [mitochondrial membrane] → monolysocardiolipin (2-18:1, 3-16:0, 4-18:1) [mitochondrial membrane] + phosphatidylcholine (1-18:1, 2-18:1) [mitochondrial membrane]